One subsystem of Path2Models BMID000000142171, a genome-scale metabolic model of Leuconostoc gelidum (strain JB7): 13 reactions and 11 genes.
The model assigns no subsystems; reactions are grouped by the KEGG pathway of their KEGG reaction, so a group may be only a fragment of its pathway. Arrows are two-way because the pipeline did not curate directions.

- 3-methyl-2-oxobutanoate + L-glutamate <-> L-valine zwitterion + 2-oxoglutarate in the intracellular. L-Valine:2-oxoglutarate aminotransferase (EC 2.6.1.42, 2.6.1.6), encoded by C269_RS04200 [C269_04185].
- H(+) + 2 pyruvate <-> CO(2) + 2-acetyllactate in the intracellular. pyruvate:pyruvate acetaldehydetransferase (decarboxylating) (EC 2.2.1.6, 4.1.3.18), encoded by alsS [C269_02595].
- H(+) + N-[(R)-4-phosphonatopantothenoyl]-L-cysteinate <-> CO(2) + D-pantetheine 4'-phosphate in the intracellular. N-[(R)-4'-Phosphopantothenoyl]-L-cysteine carboxy-lyase (EC 4.1.1.36), encoded by coaBC [C269_04240].
- H(+) + D-pantetheine 4'-phosphate + ADP <-> pantetheine + ATP in the intracellular. ATP:pantothenate 4'-phosphotransferase (EC 2.7.1.33, 2.7.1.34), encoded by C269_RS08480 [C269_08395].
- H(+) + ATP + D-pantetheine 4'-phosphate <-> diphosphate(3-) + 3'-dephospho-CoA(2-) in the intracellular. ATP:pantetheine-4'-phosphate adenylyltransferase (EC 2.7.7.3), encoded by coaD [C269_06565].
- H(+) + CoA + ADP <-> ATP + 3'-dephospho-CoA(2-) in the intracellular. ATP:dephospho-CoA 3'-phosphotransferase (EC 2.7.1.24), encoded by coaE [C269_07330].
- H2O + 3'-dephospho-CoA(2-) <-> 2 H(+) + AMP + D-pantetheine 4'-phosphate in the intracellular. Dephospho-CoA nucleotidohydrolase (EC 3.6.1.9), encoded by coaD [C269_06565].
- H(+) + diphosphate(3-) + AMP + N-[(R)-4-phosphonatopantothenoyl]-L-cysteinate <-> ATP + (R)-4'-phosphopantothenate + L-cysteine zwitterion in the intracellular. (R)-4'-Phosphopantothenate:L-cysteine ligase (EC 6.3.2.5), encoded by coaBC [C269_04240].
- (R)-4'-phosphopantothenate + L-cysteine zwitterion + CTP(3-) <-> H(+) + diphosphate(3-) + CMP + N-[(R)-4-phosphonatopantothenoyl]-L-cysteinate in the intracellular. (R)-4'-Phosphopantothenate:L-cysteine ligase (EC 6.3.2.5), encoded by coaBC [C269_04240].
- H(+) + N-[(R)-4-phosphonatopantothenoyl]-L-cysteinate + ADP <-> ATP + N-[(R)-pantothenoyl]-L-cysteinate in the intracellular. ATP:pantothenate 4'-phosphotransferase (EC 2.7.1.33), encoded by C269_RS08480 [C269_08395].
- H(+) + (R)-4'-phosphopantothenate + ADP <-> ATP + (R)-pantothenate in the intracellular. ATP:pantothenate 4'-phosphotransferase (EC 2.7.1.33), encoded by C269_RS08480 [C269_08395].
- CoA + apo-[acyl-carrier protein] <-> adenosine 3',5'-bisphosphate + holo-[acyl-carrier protein] in the intracellular. CoA:apo-[acyl-carrier-protein] pantetheinephosphotransferase (EC 2.7.8.-, 2.7.8.7), encoded by acpS [C269_07920] or C269_RS00575 [C269_00580] or C269_RS01160 [C269_01150].
- H(+) + NADPH + 2-dehydropantoate <-> NADP(+) + (R)-pantoate in the intracellular. (R)-Pantoate:NADP+ 2-oxidoreductase (EC 1.1.1.169), encoded by C269_RS01595 [C269_01585] or C269_RS03465 [C269_03465].

Subsystem: Pantothenate and CoA biosynthesis